One subsystem of Gut microbiome atlas model msp_0554, a genome-scale metabolic model of Anaerostipes hadrus 2 (metagenomic species pangenome msp_0554): 56 reactions.
The model file names no subsystems; reactions are grouped by the subsystem or pathway that their identifiers have in BiGG, VMH, KEGG or MetaCyc, so a group may be only a fragment of its pathway.

1. ATP phosphohydrolase (protein-secreting), EC 3.6.1.3, 3.6.1.5, 3.6.1.8, 3.6.1.15, 3.6.3.1, 3.6.3.2, 3.6.3.3, 3.6.3.4, 3.6.3.5, 3.6.3.6, 3.6.3.7, 3.6.3.8, 3.6.3.9, 3.6.3.10, 3.6.3.11, 3.6.3.12, 3.6.3.14, 3.6.3.15, 3.6.3.16, 3.6.3.17, 3.6.3.18, 3.6.3.19, 3.6.3.20, 3.6.3.21, 3.6.3.22, 3.6.3.23, 3.6.3.24, 3.6.3.25, 3.6.3.26, 3.6.3.27, 3.6.3.28, 3.6.3.29, 3.6.3.30, 3.6.3.31, 3.6.3.32, 3.6.3.33, 3.6.3.34, 3.6.3.35, 3.6.3.36, 3.6.3.37, 3.6.3.38, 3.6.3.39, 3.6.3.40, 3.6.3.41, 3.6.3.42, 3.6.3.43, 3.6.3.44, 3.6.3.46, 3.6.3.47, 3.6.3.48, 3.6.3.49, 3.6.3.50, 3.6.3.51, 3.6.3.52, 3.6.3.53, 3.6.4.1, 3.6.4.2, 3.6.4.3, 3.6.4.4, 3.6.4.5, 3.6.4.6, 3.6.4.7, 3.6.4.8, 3.6.4.9, 3.6.4.10, 3.6.4.11, 3.6.1.-
   H2O + ATP → ADP + Phosphate + H+  (cytosol)

2. ATP pyrophosphate-lyase (cyclizing), EC 4.6.1.1
   ATP → PPi + cAMP  (cytosol)

3. ATP:AMP phosphotransferase, EC 2.7.4.3
   ATP + AMP ⇌ 2 ADP  (cytosol)

4. AMP phosphoribohydrolase, EC 3.2.2.4
   H2O + AMP ⇌ ribose-5-phosphate + Adenine  (cytosol)

5. AMP:pyrophosphate phosphoribosyltransferase, EC 2.4.2.7, 2.4.2.8
   PRPP + Adenine → PPi + AMP  (cytosol)

6. Adenine aminohydrolase, EC 3.5.4.2
   H2O + H+ + Adenine → NH3 + HYXN  (cytosol)

7. IMP:pyrophosphate phosphoribosyltransferase, EC 2.4.2.8
   PRPP + HYXN → PPi + IMP  (cytosol)

8. Inosine 5'-monophosphate phosphohydrolase, EC 3.1.3.5, 3.1.3.5
   H2O + IMP → Phosphate + H+ + Inosine  (cytosol)

9. inosine:orthophosphate ribosyltransferase, EC 2.4.2.1, 2.4.2.15
   Phosphate + H+ + Inosine ⇌ HYXN + Ribose 1-phosphate  (cytosol)

10. Xanthine:NAD+ oxidoreductase, EC 1.17.1.4, 1.1.1.204
   H2O + NAD + HYXN ⇌ NADH + H+ + XAN  (cytosol)

11. xanthine:NAD+ oxidoreductase, EC 1.17.1.4, 1.1.1.204
   H2O + NAD + XAN → NADH + H+ + Urate  (cytosol)

12. XMP:pyrophosphate phosphoribosyltransferase, EC 2.4.2.22, 2.4.2.8
   PRPP + XAN → PPi + XMP  (cytosol)

13. IMP:NAD+ oxidoreductase, EC 1.1.1.205
   H2O + NAD + IMP ⇌ NADH + H+ + XMP  (cytosol)

14. Xanthosine-5'-phosphate:ammonia ligase (AMP-forming), EC 6.3.4.1, 6.3.5.2
   ATP + NH3 + XMP ⇌ PPi + AMP + H+ + GMP  (cytosol)

15. ATP:(d)GMP phosphotransferase, EC 2.7.4.8
   ATP + GMP ⇌ ADP + GDP  (cytosol)

16. Guanosine 5'-monophosphate phosphohydrolase, EC 3.1.3.5, 3.1.3.5
   H2O + GMP → Phosphate + H+ + Guanosine  (cytosol)

17. guanosine:orthophosphate ribosyltransferase, EC 2.4.2.1, 2.4.2.15
   Phosphate + H+ + Guanosine ⇌ Guanine + Ribose 1-phosphate  (cytosol)

18. GMP:pyrophosphate phosphoribosyltransferase, EC 2.4.2.7, 2.4.2.8, 2.4.2.22
   PRPP + Guanine → PPi + GMP  (cytosol)

19. Deoxyguanosine:orthophosphate ribosyltransferase, EC 2.4.2.1, 2.4.2.4
   Phosphate + H+ + Deoxyguanosine ⇌ Guanine + deoxyribose-1-phosphate  (cytosol)

20. Deoxyadenosine:orthophosphate ribosyltransferase, EC 2.4.2.1, 2.4.2.4
   Phosphate + H+ + Deoxyadenosine ⇌ Adenine + deoxyribose-1-phosphate  (cytosol)

21. Adenosine:orthophosphate ribosyltransferase, EC 2.4.2.1
   Phosphate + H+ + Adenosine ⇌ Adenine + Ribose 1-phosphate  (cytosol)

22. Xanthosine:orthophosphate ribosyltransferase, EC 2.4.2.1
   Phosphate + H+ + Xanthosine ⇌ XAN + Ribose 1-phosphate  (cytosol)

23. Deoxyinosine:orthophosphate ribosyltransferase, EC 2.4.2.1, 2.4.2.4
   Phosphate + H+ + Deoxyinosine ⇌ HYXN + deoxyribose-1-phosphate  (cytosol)

24. Xanthosine-5'-phosphate:L-glutamine amido-ligase (AMP-forming), EC 6.3.5.2
   H2O + ATP + L-Glutamine + XMP → PPi + AMP + L-Glutamate + H+ + GMP  (cytosol)

25. Xanthosine 5'-phosphate phosphohydrolase, EC 3.1.3.5, 3.1.3.5
   H2O + XMP → Phosphate + H+ + Xanthosine  (cytosol)

26. IMP 1,2-hydrolase (decyclizing), EC 3.5.4.10
   H2O + IMP ⇌ FAICAR  (cytosol)

27. IMP:L-aspartate ligase (GDP-forming), EC 6.3.4.4
   GTP + L-Aspartate + IMP ⇌ Phosphate + GDP + 2 H+ + Adenylosuccinate  (cytosol)

28. N6-(1,2-Dicarboxyethyl)AMP AMP-lyase, EC 4.3.2.2
   Adenylosuccinate ⇌ AMP + Fumarate  (cytosol)

29. 1-(5'-Phosphoribosyl)-5-amino-4-(N-succinocarboxamide)-imidazole, EC 4.3.2.2
   SAICAR ⇌ Fumarate + AICAR  (cytosol)

30. 10-Formyltetrahydrofolate:5'-phosphoribosyl-5-amino-4-, EC 2.1.2.3
   10-Formyltetrahydrofolate + AICAR → Tetrahydrofolate + FAICAR  (cytosol)

31. Adenosine 5'-monophosphate phosphohydrolase, EC 3.1.3.5, 3.1.3.5
   H2O + AMP → Phosphate + H+ + Adenosine  (cytosol)

32. Guanosine-3',5'-bis(diphosphate) 3'-pyrophosphohydrolase, EC 3.1.7.2
   H2O + Guanosine 3',5'-bis(diphosphate) → PPi + GDP  (cytosol)

33. Guanosine 5'-triphosphate pyrophosphohydrolase, EC 3.6.1.8, 3.6.1.19
   H2O + GTP → PPi + GMP  (cytosol)

34. ATP:GTP 3'-pyrophosphotransferase, EC 2.7.6.5
   ATP + GTP → AMP + Guanosine 5'-triphosphate,3'-diphosphate  (cytosol)

35. GTP:pyruvate O2-phosphotransferase, EC 2.7.1.40
   GDP + Phosphoenolpyruvate → Pyruvate + GTP  (cytosol)

36. GTP pyrophosphate-lyase (cyclizing), EC 4.6.1.1, 4.6.1.2
   GTP → PPi + cGMP  (cytosol)

37. ATP:sulfate adenylyltransferase, EC 2.7.7.4
   ATP + Sulfate + H+ → PPi + APS  (cytosol)

38. ATP:adenylylsulfate 3'-phosphotransferase, EC 2.7.1.25
   ATP + APS → ADP + 3-phosphoadenylylsulfate  (cytosol)

39. Inosine 5'-triphosphate pyrophosphohydrolase, EC 3.6.1.8, 3.6.1.19
   H2O + ITP → PPi + IMP  (cytosol)

40. ADPribose ribophosphohydrolase, EC 3.6.1.13
   H2O + ADPribose → AMP + ribose-5-phosphate  (cytosol)

41. 5-Phosphoribosylamine:pyrophosphate phosphoribosyltransferase, EC 2.4.2.14
   H2O + L-Glutamine + PRPP → PPi + L-Glutamate + 5-Phosphoribosylamine  (cytosol)

42. 5-Phospho-D-ribosylamine:glycine ligase (ADP-forming), EC 6.3.4.13
   ATP + Glycine + 5-Phosphoribosylamine → ADP + Phosphate + H+ + GAR  (cytosol)

43. 10-Formyltetrahydrofolate:5'-phosphoribosylglycinamide, EC 2.1.2.2
   10-Formyltetrahydrofolate + GAR → H+ + Tetrahydrofolate + N-Formyl-GAR  (cytosol)

44. 5'-Phosphoribosylformylglycinamide:L-glutamine amido-ligase, EC 6.3.5.3
   H2O + ATP + L-Glutamine + N-Formyl-GAR → ADP + Phosphate + L-Glutamate + H+ + 5'-Phosphoribosylformylglycinamidine  (cytosol)

45. 2-(Formamido)-N1-(5-phosphoribosyl)acetamidine cyclo-ligase, EC 6.3.3.1
   ATP + 5'-Phosphoribosylformylglycinamidine ⇌ ADP + Phosphate + H+ + AIR  (cytosol)

46. XTP pyrophosphohydrolase, EC 3.6.1.19
   H2O + XTP → PPi + XMP  (cytosol)

47. 2'-Deoxyinosine-5'-triphosphate pyrophosphohydrolase, EC 3.6.1.19
   H2O + dITP → PPi + dIMP  (cytosol)

48. 1-(5'-Phosphoribosyl)-5-amino-4-imidazolecarboxamide:pyrophosphate, EC 2.4.2.7
   PRPP + 5-Amino-4-imidazolecarboxyamide → PPi + AICAR  (cytosol)

49. 1-(5-Phosphoribosyl)-5-amino-4-carboxyimidazole:L-aspartate ligase, EC 6.3.2.6
   ATP + L-Aspartate + 5'-Phosphoribosyl-4-carboxy-5-aminoimidazole → ADP + Phosphate + 2 H+ + SAICAR  (cytosol)

50. 5-carboxyamino-1-(5-phospho-D-ribosyl)imidazole carboxymutase, EC 5.4.99.18
   5'-Phosphoribosyl-4-carboxy-5-aminoimidazole → H+ + 5-phosphoribosyl-5-carboxyaminoimidazole  (cytosol)

51. Ribonucleotide reductase: GTP, EC 1.17.4.2
   GTP + trdrd → H2O + dGTP + trdox  (cytosol)

52. 2'-Deoxyguanosine 5'-triphosphate pyrophosphohydrolase, EC 3.6.1.19
   H2O + dGTP → PPi + dGMP  (cytosol)

53. 2'-Deoxyguanosine 5'-monophosphate phosphohydrolase, EC 3.1.3.5, 3.1.3.5
   H2O + dGMP → Phosphate + H+ + Deoxyguanosine  (cytosol)

54. dGTP triphosphohydrolase, EC 3.1.5.1
   H+ + Deoxyguanosine + Triphosphate → H2O + dGTP  (cytosol)

55. ATP:(d)GMP phosphotransferase, EC 2.7.4.12, 2.7.4.8
   ATP + dGMP ⇌ ADP + dGDP  (cytosol)

56. dATP:pyruvate O2-phosphotransferase, EC 2.7.1.40
   Phosphoenolpyruvate + dGDP → Pyruvate + dGTP  (cytosol)

Subsystem: Purine metabolism